One subsystem of AGORA2 Enterococcus faecium TX0133B, a genome-scale metabolic model of Enterococcus faecium TX0133B, version 2.01: 11 reactions and 17 genes.

reaction | equation | compartment | EC | gene rule | PMID
3-deoxy-D-arabino-heptulosonate 7-phosphate synthetase | D-Erythrose 4-phosphate + H2O + Phosphoenolpyruvate → 2-Dehydro-3-deoxy-D-arabino-heptonate 7-phosphate + phosphate | cytosol | 4.1.2.15 | unknown genes and HMPREF9526_RS07615 | -
3-dehydroquinate synthase | 2-Dehydro-3-deoxy-D-arabino-heptonate 7-phosphate → 3-Dehydroquinate + phosphate | cytosol | 4.2.3.4 | aroB [WP_002289143.1] or HMPREF9526_RS07610 | -
3-dehydroquinate dehydratase, irreversible | 3-Dehydroquinate → 3-Dehydroshikimate + H2O | cytosol | 4.2.1.10 | HMPREF9526_RS08080 or E6A31_RS09485 [WP_002287741.1] | -
shikimate dehydrogenase | 3-Dehydroshikimate + H+ + NADPH ⇌ NADP+ + Shikimate | cytosol | 1.1.1.25 | HMPREF9526_RS07255 or aroE [WP_002289627.1] | -
shikimate kinase | ATP + Shikimate → ADP + H+ + Shikimate 5-phosphate | cytosol | 2.7.1.71 | 749524.3.1535_1.peg | -
3-phosphoshikimate 1-carboxyvinyltransferase | Phosphoenolpyruvate + Shikimate 5-phosphate ⇌ 5-O-(1-Carboxyvinyl)-3-phosphoshikimate + phosphate | cytosol | 2.5.1.19 | 749524.3.1536_6.peg | -
chorismate synthase | 5-O-(1-Carboxyvinyl)-3-phosphoshikimate → chorismate + phosphate | cytosol | 4.2.3.5 | 749524.3.1538_9.peg | -
chorismate mutase | chorismate → Prephenate | cytosol | 5.4.99.5 | 749524.3.510_10.peg | -
L-arogenate:2-oxoglutarate aminotransferase | L-Arogenate + Oxaloacetate ⇌ L-aspartate + Prephenate | cytosol | 2.6.1.57 | 749524.3.1684_21.peg or 749524.3.2620_21.peg or 749524.3.2644_21.peg or 749524.3.2789_21.peg or 749524.3.693_18.peg | -
prephenate dehydratase | H+ + Prephenate → CO2 + H2O + keto-phenylpyruvate | cytosol | 4.2.1.51 | 749524.3.1534_13.peg | -
Phenylalanine Transaminase | 2-Oxoglutarate + L-phenylalanine ⇌ L-glutamate + keto-phenylpyruvate | cytosol | 2.6.1.1, 2.6.1.42, 2.6.1.5, 2.6.1.57, 2.6.1.58, 2.6.1.9 | 749524.3.1684_21.peg or 749524.3.2620_21.peg or 749524.3.2644_21.peg or 749524.3.2789_21.peg or 749524.3.693_18.peg | -

Genes: 749524.3.510_10.peg, 749524.3.1538_9.peg, HMPREF9526_RS07615, aroB, HMPREF9526_RS07610, HMPREF9526_RS08080, E6A31_RS09485, 749524.3.1684_21.peg, 749524.3.2620_21.peg, 749524.3.2644_21.peg, 749524.3.2789_21.peg, 749524.3.693_18.peg, 749524.3.1534_13.peg, 749524.3.1536_6.peg, HMPREF9526_RS07255, aroE, 749524.3.1535_1.peg

Subsystem: Phenylalanine metabolism